Nicotinate and nicotinamide metabolism in an organism or community that the file does not name
Subsystem of Genome-scale metabolic model for hepatocytes, iHepatocytes2322 (RyanYip-Kat/scCompass), a genome-scale metabolic model of an organism or community that the file does not name. It holds 36 reactions.

1. HMR_0712, EC 1.1.1.42
   isocitrate + NADP+ => AKG + CO2 + H+ + NADPH  (compartment p)

2. HMR_3992, EC 1.6.2.2
   2 ferricytochrome B5 + H+ + NADH <=> 2 ferrocytochrome B5 + NAD+  (cytosol)

3. HMR_4228, EC 1.13.11.6
   3-hydroxyanthranilate + O2 => 2-amino-3-carboxymuconate semialdehyde  (cytosol)

4. HMR_4263, EC 3.6.1.22
   H2O + NAD+ => AMP + H+ + nicotinamide D-ribonucleotide  (cytosol)

5. HMR_4259, EC 3.5.1.42
   H+ + H2O + nicotinamide D-ribonucleotide => NH3 + nicotinate ribonucleotide  (cytosol)

6. HMR_4252, EC 3.1.3.5
   H2O + nicotinate ribonucleotide => nicotinate D-ribonucleoside + Pi  (cytosol)

7. HMR_4253
   ATP + nicotinate D-ribonucleoside => ADP + nicotinate ribonucleotide  (cytosol)

8. HMR_4254, EC 2.4.2.11
   H+ + nicotinate + PRPP <=> nicotinate ribonucleotide + PPi  (cytosol)

9. HMR_4257, EC 2.7.7.1, 2.7.7.18
   ATP + nicotinate ribonucleotide <=> deamido-NAD + PPi  (cytosol)

10. HMR_4255, EC 3.6.1.22, 3.6.1.9
   deamido-NAD + H2O => AMP + nicotinate ribonucleotide  (cytosol)

11. HMR_4260, EC 6.3.5.1
   ATP + deamido-NAD + glutamine + H2O => AMP + glutamate + NAD+ + PPi  (cytosol)

12. HMR_4261, EC 6.3.5.1
   ATP + deamido-NAD + NH3 => AMP + NAD+ + PPi  (cytosol)

13. HMR_4662, EC 2.4.2.1
   nicotinate D-ribonucleoside + Pi => H+ + nicotinate + ribose-1-phosphate  (cytosol)

14. HMR_8791, EC 2.4.2.1
   H+ + nicotinamide + ribose-1-phosphate <=> nicotinamide ribonucleoside + Pi  (cytosol)

15. HMR_4265, EC 2.7.1.22
   ATP + nicotinamide ribonucleoside => ADP + H+ + nicotinamide D-ribonucleotide  (cytosol)

16. HMR_4262, EC 2.4.2.12
   nicotinamide D-ribonucleotide + PPi <=> nicotinamide + PRPP  (cytosol)

17. HMR_7676, EC 2.1.1.1
   H+ + nicotinamide + SAM => 1-methylnicotinamide + SAH  (cytosol)

18. HMR_7677, EC 1.2.3.1
   1-methylnicotinamide + H2O + O2 => H+ + H2O2 + N1-methyl-4-pyridone-5-carboxamide  (cytosol)

19. HMR_7678, EC 1.2.3.1
   1-methylnicotinamide + H2O + O2 => H+ + H2O2 + N1-methyl-2-pyridone-5-carboxamide  (cytosol)

20. HMR_4251, EC 2.4.2.19
   H+ + PRPP + quinolinate => CO2 + nicotinate ribonucleotide + PPi  (cytosol)

21. HMR_4264, EC 3.1.3.5
   H+ + H2O + nicotinamide D-ribonucleotide => nicotinamide ribonucleoside + Pi  (cytosol)

22. HMR_4267, EC 2.7.7.1
   ATP + H+ + nicotinamide D-ribonucleotide => NAD+ + PPi  (mitochondrion)

23. HMR_4268, EC 2.7.1.23
   ATP + NAD+ => ADP + NADP+  (mitochondrion)

24. HMR_4269, EC 2.7.1.23
   ATP + NAD+ => ADP + NADP+  (cytosol)

25. HMR_4270, EC 3.1.3.2
   H2O + NADP+ => NAD+ + Pi  (cytosol)

26. HMR_4271, EC 1.6.1.1, 1.6.1.2
   H+ [cytosol] + NADH [mitochondrion] + NADP+ [mitochondrion] => H+ [mitochondrion] + NAD+ [mitochondrion] + NADPH [mitochondrion]

27. HMR_4276, EC 2.7.7.1
   ATP + nicotinate ribonucleotide <=> deamido-NAD + PPi  (nucleus)

28. HMR_4278, EC 6.3.5.1
   ATP + deamido-NAD + NH3 => AMP + NAD+ + PPi  (nucleus)

29. HMR_4279, EC 2.7.1.23
   ATP + NAD+ => ADP + NADP+  (nucleus)

30. HMR_7142, EC 3.2.2.5
   H2O + NAD+ => ADP-ribose + H+ + nicotinamide  (compartment s)

31. HMR_7143, EC 3.2.2.5
   H2O + NAD+ => ADP-ribose + H+ + nicotinamide  (cytosol)

32. HMR_7623, EC 2.4.2.31
   [protein]-L-arginine + NAD+ => [protein]-omega-N-(ADP-D-ribosyl)-L-arginine + H+ + nicotinamide  (cytosol)

33. HMR_7625, EC 2.4.2.31
   [protein]-L-arginine + NAD+ => N(omega)-(ADP-D-ribosyl)-L-arginine + nicotinamide  (cytosol)

34. HMR_7627, EC 3.2.2.5
   H2O + NADP+ => ADP-ribose-2-phosphate + H+ + nicotinamide  (cytosol)

35. HMR_8788, EC 3.2.2.5
   H2O + NADP+ => ADP-ribose-2-phosphate + H+ + nicotinamide  (compartment s)

36. HMR_8790, EC 2.7.7.1
   ATP + H+ + nicotinamide D-ribonucleotide => NAD+ + PPi  (nucleus)